GCA_029023865.1 (dienerlab/2026_strain_course): pyruvate fermentation to butanol I
Organism: an organism or community that the file does not name
30 reactions and 8 genes.

- NADP + Ethanol <=> H+ + NADPH + Acetaldehyde in the cytosol. Ethanol:NADP+ oxidoreductase (EC 1.1.1.2), encoded by CP118969_1_2198 or CP118969_1_2380.
- CoA + 3-Oxoadipyl-CoA => Acetyl-CoA + Succinyl-CoA in the cytosol. Succinyl-CoA:acetyl-CoA C-acyltransferase (EC 2.3.1.16, 2.3.1.9), encoded by CP118969_1_609 or CP118969_1_855.
- 2 Acetyl-CoA <=> CoA + Acetoacetyl-CoA in the cytosol. Acetyl-CoA:acetyl-CoA C-acetyltransferase (EC 2.3.1.16, 2.3.1.9), encoded by CP118969_1_609 or CP118969_1_855.
- Acetyl-CoA + Propionyl-CoA <=> CoA + 2-Methylacetoacetyl-CoA in the cytosol. acetyl-CoA:propanoyl-CoA 2-C-acetyltransferase (EC 2.3.1.16, 2.3.1.9), encoded by CP118969_1_609 or CP118969_1_855.
- Acetyl-CoA + Butyryl-CoA <=> CoA + 3-Oxohexanoyl-CoA in the cytosol. butanoyl-CoA:acetyl-CoA C-butanoyltransferase (EC 2.3.1.16, 2.3.1.9), encoded by CP118969_1_609 or CP118969_1_855.
- Acetyl-CoA + Octanoyl-CoA <=> CoA + 3-Oxodecanoyl-CoA in the cytosol. Octanoyl-CoA:acetyl-CoA C-acyltransferase (EC 2.3.1.16, 2.3.1.9), encoded by CP118969_1_609 or CP118969_1_855.
- Acetyl-CoA + Myristoyl-CoA <=> CoA + 3-Oxopalmitoyl-CoA in the cytosol. myristoyl-CoA:acetylCoA C-myristoyltransferase (EC 2.3.1.16, 2.3.1.9), encoded by CP118969_1_609 or CP118969_1_855.
- Acetyl-CoA + Decanoyl-CoA <=> CoA + 3-Oxododecanoyl-CoA in the cytosol. Decanoyl-CoA:acetyl-CoA C-acyltransferase (EC 2.3.1.16, 2.3.1.9), encoded by CP118969_1_609 or CP118969_1_855.
- Acetyl-CoA + Hexanoyl-CoA <=> CoA + 3-Oxooctanoyl-CoA in the cytosol. Hexanoyl-CoA:acetyl-CoA C-acyltransferase (EC 2.3.1.16, 2.3.1.9), encoded by CP118969_1_609 or CP118969_1_855.
- CoA + Benzoyl acetyl-CoA <=> H+ + Acetyl-CoA + Benzoyl-CoA in the cytosol. rxn03796 (EC 2.3.1.16, 2.3.1.9), encoded by CP118969_1_609 or CP118969_1_855.
- Acetyl-CoA + Acyl-CoA <=> CoA + 3-Oxoacyl-CoA in the cytosol. Acyl-CoA:acetyl-CoA C-acyltransferase (EC 2.3.1.16, 2.3.1.9), encoded by CP118969_1_609 or CP118969_1_855.
- H+ + CO2 + Acetyl-CoA + 2 Reducedferredoxin <=> Pyruvate + CoA + 2 Oxidizedferredoxin in the cytosol. pyruvate ferredoxin oxidoreductase (EC 1.2.7.1), no gene assigned.
- Acetyl-CoA + Lauroyl-CoA <=> CoA + 3-Oxotetradecanoyl-CoA in the cytosol. Lauroyl-CoA:acetyl-CoA C-acyltransferase (EC 2.3.1.16, 2.3.1.9), encoded by CP118969_1_609 or CP118969_1_855.
- Acetyl-CoA + OPC6-CoA <=> CoA + 3-Oxo-OPC8-CoA in the cytosol. rxn07681 (EC 2.3.1.16, 2.3.1.9), encoded by CP118969_1_609 or CP118969_1_855.
- Acetyl-CoA + OPC4-CoA <=> CoA + 3-Oxo-OPC6-CoA in the cytosol. rxn07685 (EC 2.3.1.16, 2.3.1.9), encoded by CP118969_1_609 or CP118969_1_855.
- Acetyl-CoA + (+)-7-Isojasmonic acid CoA <=> CoA + 3-Oxo-OPC4-CoA in the cytosol. rxn07689 (EC 2.3.1.16, 2.3.1.9), encoded by CP118969_1_609 or CP118969_1_855.
- Acetyl-CoA + (4Z,7Z,10Z,13Z,16Z,19Z)-Docosahexaenoyl-CoA <=> CoA + (6Z,9Z,12Z,15Z,18Z,21Z)-3-Oxotetracosahexa-6,9,12,15,18,21-enoyl-CoA in the cytosol. rxn07727 (EC 2.3.1.16, 2.3.1.9), encoded by CP118969_1_609 or CP118969_1_855.
- Acetyl-CoA + (4Z,7Z,10Z,13Z,16Z)-Docosapentaenoyl-CoA <=> CoA + (6Z,9Z,12Z,15Z,18Z)-3-Oxotetracosapenta-6,9,12,15,18-enoyl-CoA in the cytosol. rxn07743 (EC 2.3.1.16, 2.3.1.9), encoded by CP118969_1_609 or CP118969_1_855.
- CoA + 7-Methyl-3-oxo-6-octenoyl-CoA <=> Acetyl-CoA + 5-Methylhex-4-enoyl-CoA in the cytosol. 7-methyl-3-oxo-6-octenoyl-CoA:acetyl-CoA C-acyltransferase (EC 2.3.1.16, 2.3.1.9), encoded by CP118969_1_609 or CP118969_1_855.
- CoA + 5-Methyl-3-oxo-4-hexenoyl-CoA <=> H+ + Acetyl-CoA + Dimethylacryloyl-CoA in the cytosol. 3-methylcrotonyl-CoA:acetyl-CoA C-acyltransferase (EC 2.3.1.16, 2.3.1.9), encoded by CP118969_1_609 or CP118969_1_855.
- NADP + Glycerol <=> H+ + NADPH + D-Glyceraldehyde in the cytosol. Glycerol:NADP+ oxidoreductase (EC 1.1.1.21), encoded by CP118969_1_1244 or CP118969_1_2198 or CP118969_1_2380 or CP118969_1_268 or CP118969_1_339 or CP118969_1_506.
- NAD + CoA + Butanal <=> H+ + NADH + Butyryl-CoA in the cytosol. butanal:NAD+ oxidoreductase (CoA-acylating) (EC 1.2.1.10), encoded by CP118969_1_2380.
- NADP + CoA + Butanal <=> H+ + NADPH + Butyryl-CoA in the cytosol. butanal:NADP+ oxidoreductase (CoA-acylating) (EC 1.2.1.57), encoded by CP118969_1_2380.
- NADPH + Mevaldate => NADP + Mevalonic acid in the cytosol. (R)-Mevalonate:NADP+ oxidoreductase (EC 1.1.1.2), encoded by CP118969_1_2198 or CP118969_1_2380.
- NADP + Tryptophol <=> H+ + NADPH + Indoleacetaldehyde in the cytosol. indole-3-ethanol:NADP+ oxidoreductase (EC 1.1.1.2), encoded by CP118969_1_2198 or CP118969_1_2380.
- H+ + NADH + Butanal <=> NAD + n-Butanol in the cytosol. rxn02527 (EC 1.1.1.-), encoded by CP118969_1_2380.
- H+ + NADPH + Butanal <=> NADP + n-Butanol in the cytosol. rxn02528 (EC 1.1.1.2), encoded by CP118969_1_2198 or CP118969_1_2380.
- CoA + 3alpha,7alpha-Dihydroxy-5beta-24-oxocholestanoyl-CoA => Propionyl-CoA + Chenodeoxyglycocholoyl-CoA in the cytosol. acetyl-CoA C-acyltransferase, putative / 3-ketoacyl-CoA thiolase, putative (EC 2.3.1.16, 2.3.1.9), encoded by CP118969_1_609 or CP118969_1_855.
- NADP + 6-Hydroxyhexanoate <=> H+ + NADPH + 6-Oxohexanoate in the cytosol. 6-Hydroxyhexanoate:NADP+ oxidoreductase (EC 1.1.1.2), encoded by CP118969_1_2198 or CP118969_1_2380.
- CoA + 3-Oxostearoyl-CoA => H+ + Acetyl-CoA + Palmitoyl-CoA in the cytosol. 3-ketoacyl-CoA thiolase (EC 2.3.1.16, 2.3.1.9), encoded by CP118969_1_609 or CP118969_1_855.